GEM_ADVE_OB3b_pMMO_RA (junwony/OB3b_GEM): Terpenoid backbone biosynthesis
Organism: an organism or community that the file does not name
12 reactions and 6 genes.
The model file names no subsystems; reactions are grouped by the subsystem or pathway that their identifiers have in BiGG, VMH, KEGG or MetaCyc, so a group may be only a fragment of its pathway.

1. dimethyallyl diphosphate:NADP+ oxidoreductase (rxn04996_c0), EC 1.17.1.2
   NADPH + H+ + 1-Hydroxy-2-methyl-2-butenyl 4-diphosphate => H2O + NADP + DMAPP  (cytosol)
   Genes: ADVE02_v2_11435

2. Dimethylallyl-diphosphate:isopentenyl-diphosphate (rxn01213_c0), EC 2.5.1.1
   Isopentenyldiphosphate + DMAPP => PPi + H+ + Geranyldiphosphate  (cytosol)
   Genes: ADVE02_v2_11653

3. Geranyl-diphosphate:isopentenyl-diphosphate geranyltrans-transferase (rxn01466_c0), EC 2.5.1.10
   Isopentenyldiphosphate + Geranyldiphosphate => PPi + H+ + Farnesyldiphosphate  (cytosol)
   Genes: ADVE02_v2_11653

4. Undecaprenyl diphosphate synthase (rxn09345_c0), EC 2.5.1.31
   8 Isopentenyldiphosphate + Farnesyldiphosphate <=> 8 PPi + 8 H+ + Bactoprenyl diphosphate  (cytosol)
   Genes: ADVE02_v2_10561

5. (2E,6E)-farnesyl-diphosphate:isopentenyl-diphosphate farnesyltranstransferase (adding 3 isopentenyl units) (rxn13477_c0), EC 2.5.1.83
   3 Isopentenyldiphosphate + Farnesyldiphosphate => all-trans-Hexaprenyl diphosphate + 3 PPi + 3 H+  (cytosol)

6. 1-Deoxy-D-xylulose-5-phosphate isomeroreductase (rxn03958_c0), EC 1.1.1.267
   NADP + 2-C-methyl-D-erythritol4-phosphate <=> NADPH + H+ + 1-deoxy-D-xylulose5-phosphate  (cytosol)
   Genes: ADVE02_v2_10559

7. 1-hydroxy-2-methyl-2-(E)-butenyl 4-diphosphate reductase (dmpp) (rxn08352_c0), EC 1.17.1.2
   NADH + H+ + 1-Hydroxy-2-methyl-2-butenyl 4-diphosphate => H2O + NAD + DMAPP  (cytosol)
   Genes: ADVE02_v2_11435

8. isopentenyl-diphosphate:NAD+ oxidoreductase (rxn08756_c0), EC 1.17.1.2
   NADH + H+ + 1-Hydroxy-2-methyl-2-butenyl 4-diphosphate => H2O + NAD + Isopentenyldiphosphate  (cytosol)
   Genes: ADVE02_v2_11435

9. CTP: 2-C-Methyl-D-erythritol 4-phosphate cytidylyltransferase (rxn03907_c0), EC 2.7.7.60
   CTP + 2-C-methyl-D-erythritol4-phosphate <=> PPi + 4--cytidine5-diphospho-2-C-methyl-D-erythritol  (cytosol)
   Genes: ADVE02_v2_10302

10. ATP:4-(Cytidine 5'-diphospho)-2-C-methyl-D-erythritol 2-phosphotransferase (rxn03908_c0), EC 2.7.1.148
   ATP + 4--cytidine5-diphospho-2-C-methyl-D-erythritol <=> ADP + H+ + 2-phospho-4--cytidine5-diphospho-2-C-methyl-D-erythritol  (cytosol)
   Genes: ADVE02_v2_11100

11. 2-Phospho-4-(cytidine 5'-diphospho)-2-C-methyl-D-erythritol CMP-lyase (cyclizing) (rxn03910_c0), EC 4.6.1.12
   2-phospho-4--cytidine5-diphospho-2-C-methyl-D-erythritol <=> CMP + 2-C-methyl-D-erythritol2-4-cyclodiphosphate  (cytosol)
   Genes: ADVE02_v2_10302

12. isopentenyl-diphosphate:NAD(P)+ oxidoreductase (rxn04113_c0), EC 1.17.1.2
   NADPH + H+ + 1-Hydroxy-2-methyl-2-butenyl 4-diphosphate => H2O + NADP + Isopentenyldiphosphate  (cytosol)
   Genes: ADVE02_v2_11435

Genes: ADVE02_v2_11435, ADVE02_v2_10559, ADVE02_v2_10302, ADVE02_v2_11100, ADVE02_v2_11653, ADVE02_v2_10561